One subsystem of SRR9206304.asm1 (Gibbons-Lab/2021_microbiome_course_data), a genome-scale metabolic model of an organism or community that the file does not name: 29 reactions and 47 genes.
The model file names no subsystems; reactions are grouped by the subsystem or pathway that their identifiers have in BiGG, VMH, KEGG or MetaCyc, so a group may be only a fragment of its pathway.

1. Alcohol dehydrogenase (ethanol, NADP), EC 1.1.1.1, 1.1.1.184, 1.1.1.2, 1.1.1.21, 1.1.1.71
   Ethanol + NADP+ ⇌ Acetaldehyde + H+ + NADPH  (cytosol)
   Genes: k141_121_9 or k141_155_26

2. Enolase, EC 4.2.1.11
   D-Glycerate 2-phosphate ⇌ H2O + Phosphoenolpyruvate  (cytosol)
   Genes: k141_185_6

3. Pyruvate kinase, EC 2.7.1.40
   ADP + H+ + Phosphoenolpyruvate → ATP + Pyruvate  (cytosol)
   Genes: k141_167_24 or k141_73_22

4. L-lactate dehydrogenase, EC 1.1.1.27
   L-Lactate + NAD+ ⇌ H+ + NADH + Pyruvate  (cytosol)
   Genes: k141_55_40

5. Pyruvate dehydrogenase, EC 1.2.1.51, 1.2.4.1, 1.8.1.4, 2.3.1.12
   CoA + NAD+ + Pyruvate → Acetyl-CoA + CO2 + NADH  (cytosol)
   Genes: k141_271_15 or k141_34_53 or (k141_243_14 and k141_34_53) or (k141_271_15 and k141_34_52) or (k141_271_15 and k141_34_53) or (k141_243_14 and k141_34_52 and k141_34_53) or (k141_271_15 and k141_34_52 and k141_34_53) or (k141_34_52 and k141_34_53 and k141_34_55)

6. Pyruvate-ferredoxin oxidoreductase, EC 1.2.7.1, 1.2.7.11
   CoA + 2 Oxidized ferredoxin + Pyruvate → Acetyl-CoA + CO2 + 2 Reduced ferredoxin + H+  (cytosol)
   Genes: k141_58_14 or (k141_34_30 and k141_34_32 and k141_34_33 and k141_58_14)

7. Glucose-1-phosphatase, EC 3.1.3.10
   D-Glucose 1-phosphate + H2O → D-Glucose + Phosphate  (cytosol)
   Genes: k141_167_33

8. Aldose 1-epimerase (glucose)
   D-Glucose (glc__bD_c) ⇌ D-Glucose (glc__D_c)  (cytosol)
   Genes: k141_171_17 or k141_64_13

9. GalMr_2
   Alpha D-glucose ⇌ D-Glucose  (cytosol)
   Genes: k141_235_8

10. Hexokinase (D-glucose:ATP), EC 2.7.1.1, 2.7.1.2
   ATP + D-Glucose → ADP + D-Glucose 6-phosphate + H+  (cytosol)
   Genes: k141_237_39 or k141_57_1 or k141_57_23

11. Glucose-6-phosphate phosphatase, EC 3.1.3.58, 3.1.3.9
   D-Glucose 6-phosphate + H2O → D-Glucose + Phosphate  (cytosol)
   Genes: k141_228_24

12. Glucose-6-phosphate isomerase, EC 5.3.1.9
   D-Glucose 6-phosphate ⇌ D-Fructose 6-phosphate  (cytosol)
   Genes: k141_187_11

13. Fructose 6-phosphate aldolase, EC 4.1.2
   D-Fructose 6-phosphate ⇌ Dihydroxyacetone + Glyceraldehyde 3-phosphate  (cytosol)
   Genes: k141_217_1

14. Fructose-bisphosphate aldolase, EC 4.1.2.13
   D-Fructose 1,6-bisphosphate ⇌ Dihydroxyacetone phosphate + Glyceraldehyde 3-phosphate  (cytosol)
   Genes: k141_217_35 or k141_50_35

15. Triose-phosphate isomerase, EC 5.3.1.1
   Dihydroxyacetone phosphate ⇌ Glyceraldehyde 3-phosphate  (cytosol)
   Genes: k141_217_16 or k141_55_21

16. Glyceraldehyde-3-phosphate dehydrogenase, EC 1.2.1.12, 1.2.1.59
   Glyceraldehyde 3-phosphate + NAD+ + Phosphate ⇌ 3-Phospho-D-glyceroyl phosphate + H+ + NADH  (cytosol)
   Genes: k141_168_10 or k141_199_14

17. Phosphoglycerate kinase, EC 2.7.2.3
   3-Phospho-D-glycerate + ATP ⇌ 3-Phospho-D-glyceroyl phosphate + ADP  (cytosol)
   Genes: k141_217_16

18. Glucose 6 phosphate isomerase, EC 5.3.1.9
   Beta D glucose 6 phosphate ⇌ D-Fructose 6-phosphate  (cytosol)
   Genes: k141_187_11

19. Phosphofructokinase, EC 2.7.1.11
   ATP + D-Fructose 6-phosphate → ADP + D-Fructose 1,6-bisphosphate + H+  (cytosol)
   Genes: k141_167_26 or k141_204_56 or k141_34_57 or k141_50_39 or (k141_204_56 and k141_50_39)

20. Fructose-bisphosphatase, EC 3.1.3.11
   D-Fructose 1,6-bisphosphate + H2O → D-Fructose 6-phosphate + Phosphate  (cytosol)
   Genes: k141_113_45 or k141_167_33 or k141_221_25

21. Glucose-6-phosphateisomerase,glycosome
   Alpha-D-glucose 6 phosphate ⇌ D-Fructose 6-phosphate  (cytosol)
   Genes: k141_187_11

22. Glycine-cleavage complex, EC 1.8.1.4
   Dihydrolipolprotein H2S2X + NAD+ → H+ + Lipoylprotein S2X + NADH  (cytosol)
   Genes: k141_243_14 or k141_271_15 or (k141_271_15 and k141_57_44 and k141_70_53)

23. Glucose-1-phosphate adenylyltransferase, EC 2.7.7.27
   ATP + D-Glucose 1-phosphate + H+ → ADPglucose + Diphosphate  (cytosol)
   Genes: k141_85_4

24. Glucokinase/hexokinase (glc-A)
   ATP + Alpha D-glucose → ADP + Alpha-D-glucose 6 phosphate + H+  (cytosol)
   Genes: k141_237_39

25. Phosphoglucomutase, EC 5.4.2.2, 5.4.2.5
   D-Glucose 1-phosphate ⇌ Alpha-D-glucose 6 phosphate  (cytosol)
   Genes: k141_194_38

26. Phosphoenolpyruvate carboxykinase (GTP), EC 4.1.1.32
   GTP + Oxaloacetate → CO2 + GDP + Phosphoenolpyruvate  (cytosol)
   Genes: k141_221_11

27. Phosphoglycerate mutase, EC 5.4.2.1, 5.4.2.11, 5.4.2.12
   D-Glycerate 2-phosphate ⇌ 3-Phospho-D-glycerate  (cytosol)
   Genes: k141_115_16 or k141_217_3 or k141_266_13 or k141_50_36

28. 1,4-alpha-glucan branching enzyme (glycogen -> bglycogen), EC 2.4.1.18
   Glycogen C6H10O5 → Branching glycogen  (cytosol)
   Genes: k141_250_1

29. Glycogen debranching enzyme (bglycogen -> glycogen), EC 2.4.1.18
   Branching glycogen → Glycogen C6H10O5  (cytosol)

Genes: k141_121_9, k141_155_26, k141_185_6, k141_217_1, k141_217_35, k141_50_35, k141_113_45, k141_167_33, k141_221_25, k141_187_11, k141_228_24, k141_171_17, k141_64_13, k141_168_10, k141_199_14, k141_243_14, k141_271_15, k141_57_44, k141_70_53, k141_250_1, k141_85_4, k141_237_39, k141_235_8, k141_57_1, k141_57_23, k141_55_40, k141_34_53, k141_34_52, k141_34_55, k141_221_11, k141_167_26, k141_204_56, k141_34_57, k141_50_39, k141_194_38, k141_217_16, k141_115_16, k141_217_3, k141_266_13, k141_50_36, k141_58_14, k141_34_30, k141_34_32, k141_34_33, k141_167_24, k141_73_22, k141_55_21

Subsystem: Glycolysis / Gluconeogenesis